Generated by homology with MetaCyc database (JunGeng/Microbiota-D3): formaldehyde oxidation VII (THF pathway)
Organism: Bilophila wadsworthia ATCC 49260
3 reactions and 3 genes.

reaction | equation | compartment | EC | gene rule | PMID
NADP-dependent methylene tetrahydrofolate dehydrogenase;NADP+-dependent methylenetetrahydrofolate dehydrogenase;NADP-dependent methylenetetrahydrofolate dehydrogenase;5,10-methylenetetrahydrofolate:NADP+ oxidoreductase | (-)CH2H4folate + NADP+ ⇌ 5-10-METHENYL-THF-GLU-N + NADPH | system | 1.5.1.5 | WP_005029330.1 or WP_029436746.1 | -
methenyl tetrahydrofolate cyclohydrolase;methenyltetrahydrofolate cyclohydrolase;5,10-methenyltetrahydrofolate 5-hydrolase (decyclizing);5,10-methenyl-tetrahydropteroyl-[gamma-Glu] 5-hydrolase (decyclizing) | 5-10-METHENYL-THF-GLU-N + H2O ⇌ FORMYL-THF-GLU-N + H+ | system | 3.5.4.9 | WP_005029330.1 or WP_029436746.1 | -
10-formyltetrahydrofolate hydrolase;formyltetrahydrofolate deformylase | FORMYL-THF-GLU-N + H2O → formate + H+ + H4PteGlun | system | 3.5.1.10 | WP_029436148.1 | -